Arginine and proline metabolism in an organism or community that the file does not name
Subsystem of bin15.mdl (vicru93/Community-scale-metabolic-modelling-in-AD), a genome-scale metabolic model of an organism or community that the file does not name. It holds 17 reactions and 23 genes.
The model file names no subsystems; reactions are grouped by the subsystem or pathway that their identifiers have in BiGG, VMH, KEGG or MetaCyc, so a group may be only a fragment of its pathway.

reaction | equation | compartment | EC | gene rule | PMID
rxn02360_c0: trans-4-Hydroxy-L-proline 2-epimerase | trans-4-Hydroxy-L-proline <=> cis-4-Hydroxy-D-proline | cytosol | 5.1.1.8 | bin15_SPAdes_re-assembly_contigs.fa_assembly.RAST.CDS.1969 and bin15_SPAdes_re-assembly_contigs.fa_assembly.RAST.CDS.1969_mRNA | -
rxn02946_c0: cis-4-Hydroxy-D-proline:oxygen oxidoreductase (deaminating) | O2 + cis-4-Hydroxy-D-proline => H2O2 + H+ + 1-Pyrroline-4-hydroxy-2-carboxylate | cytosol | 1.4.3.3 | bin15_SPAdes_re-assembly_contigs.fa_assembly.RAST.CDS.1723_mRNA and bin15_SPAdes_re-assembly_contigs.fa_assembly.RAST.CDS.1723 | -
rxn02071_c0: D-Proline:oxygen oxidoreductase (deaminating) | O2 + D-Proline => H2O2 + H+ + 1-Pyrroline-2-carboxylate | cytosol | 1.4.3.3 | bin15_SPAdes_re-assembly_contigs.fa_assembly.RAST.CDS.1723_mRNA and bin15_SPAdes_re-assembly_contigs.fa_assembly.RAST.CDS.1723 | -
rxn02275_c0: 4-Guanidinobutanamide amidohydrolase | H2O + 4-Guanidinobutanamide => NH3 + 4-Guanidinobutanoate | cytosol | 3.5.1.4 | bin15_SPAdes_re-assembly_contigs.fa_assembly.RAST.CDS.892_mRNA and bin15_SPAdes_re-assembly_contigs.fa_assembly.RAST.CDS.892 | -
rxn00469_c0: N2-Acetyl-L-ornithine amidohydrolase | H2O + N-Acetylornithine <=> Acetate + Ornithine | cytosol | 3.5.1.14, 3.5.1.16 | bin15_SPAdes_re-assembly_contigs.fa_assembly.RAST.CDS.939_mRNA and bin15_SPAdes_re-assembly_contigs.fa_assembly.RAST.CDS.1829 and bin15_SPAdes_re-assembly_contigs.fa_assembly.RAST.CDS.1108_mRNA and bin15_SPAdes_re-assembly_contigs.fa_assembly.RAST.CDS.1829_mRNA and bin15_SPAdes_re-assembly_contigs.fa_assembly.RAST.CDS.939 and bin15_SPAdes_re-assembly_contigs.fa_assembly.RAST.CDS.1108 | -
rxn15972_c0: N-acetyl-L-citrulline amidohydrolase | H2O + N-Acetyl-L-citrulline <=> Acetate + Citrulline | cytosol | 3.5.1.16 | bin15_SPAdes_re-assembly_contigs.fa_assembly.RAST.CDS.939_mRNA and bin15_SPAdes_re-assembly_contigs.fa_assembly.RAST.CDS.1829 and bin15_SPAdes_re-assembly_contigs.fa_assembly.RAST.CDS.1108_mRNA and bin15_SPAdes_re-assembly_contigs.fa_assembly.RAST.CDS.1829_mRNA and bin15_SPAdes_re-assembly_contigs.fa_assembly.RAST.CDS.939 and bin15_SPAdes_re-assembly_contigs.fa_assembly.RAST.CDS.1108 | -
rxn00467_c0: L-Ornithine:2-oxo-acid aminotransferase | 2-Oxoglutarate + Ornithine <=> L-Glutamate + L-Glutamate5-semialdehyde | cytosol | 2.6.1.13 | bin15_SPAdes_re-assembly_contigs.fa_assembly.RAST.CDS.2298_mRNA and bin15_SPAdes_re-assembly_contigs.fa_assembly.RAST.CDS.2298 | -
rxn00179_c0: ATP:L-glutamate 5-phosphotransferase | ATP + L-Glutamate => ADP + L-Glutamyl 5-phosphate | cytosol | 2.7.2.11 | bin15_SPAdes_re-assembly_contigs.fa_assembly.RAST.CDS.1715 | -
rxn02373_c0: L-glutamate-5-semialdehyde:NADP+ 5-oxidoreductase (phosphorylating) | NADPH + H+ + L-Glutamyl 5-phosphate => NADP + Phosphate + L-Glutamate5-semialdehyde | cytosol | 1.2.1.41 | bin15_SPAdes_re-assembly_contigs.fa_assembly.RAST.CDS.1716_mRNA and bin15_SPAdes_re-assembly_contigs.fa_assembly.RAST.CDS.1716 | -
rxn02374_c0: L-glutamate 5-semialdehyde dehydratase (spontaneous) | L-Glutamate5-semialdehyde => H2O + H+ + 1-Pyrroline-5-carboxylate | cytosol | - | - | -
rxn00192_c0: Acetyl-CoA:L-glutamate N-acetyltransferase | Acetyl-CoA + L-Glutamate => CoA + H+ + N-Acetyl-L-glutamate | cytosol | 2.3.1.1 | bin15_SPAdes_re-assembly_contigs.fa_assembly.RAST.CDS.845 and bin15_SPAdes_re-assembly_contigs.fa_assembly.RAST.CDS.845_mRNA | -
rxn01019_c0: Carbamoyl-phosphate:L-ornithine carbamoyltransferase | Ornithine + Carbamoylphosphate => Phosphate + H+ + Citrulline | cytosol | 2.1.3.3 | bin15_SPAdes_re-assembly_contigs.fa_assembly.RAST.CDS.918 and bin15_SPAdes_re-assembly_contigs.fa_assembly.RAST.CDS.918_mRNA | -
rxn00470_c0: L-ornithine carboxy-lyase (putrescine-forming) | Ornithine + H+ => CO2 + Putrescine | cytosol | 4.1.1.17 | - | -
rxn00471_c0: L-ornithine ammonia-lyase (cyclizing; L-proline-forming) | Ornithine => NH3 + L-Proline | cytosol | 4.3.1.12 | - | -
rxn00858_c0: Agmatine amidinohydrolase | H2O + Agmatine => Urea + Putrescine | cytosol | 3.5.3.11 | bin15_SPAdes_re-assembly_contigs.fa_assembly.RAST.CDS.1923 and bin15_SPAdes_re-assembly_contigs.fa_assembly.RAST.CDS.1923_mRNA | -
rxn05129_c0: rxn05129 | Phosphocreatine => Phosphate + Creatinine | cytosol | - | - | -
rxn08349_c0: 2,3-diketo-5-methylthio-1-phosphopentane degradation reaction | 3 H2O + 2 NAD + 2,3-diketo5-methylthio-1-phosphopentane => 4-methylthio 2-oxobutyrate + 2 NADH + Phosphate + Formate + 4 H+ | cytosol | - | - | -